Fatty acid metabolism - Paraburkholderia caledonica
KEGG pathway pcj01212
Organism: Paraburkholderia caledonica (Prokaryotes > Bacteria > Betaproteobacteria > Paraburkholderia)
Projected from a reference pathway through KEGG orthologs, so not all of it need apply to this organism.
Only part of this genome's gene assignments is listed here.
Class: Pathway map

## Fatty acid biosynthesis, elongation (module M00083, complete in this genome)
(1) Acetyl-[acyl-carrier protein] + Malonyl-[acyl-carrier protein] => Acetoacetyl-[acp]. Acetyl-[acyl-carrier protein] + Malonyl-[acyl-carrier protein] <=> Acetoacetyl-[acp] + CO2 + Acyl-carrier protein (R04355, EC 2.3.1.179, 2.3.1.41). Catalysed by 3-oxoacyl-[acyl-carrier-protein] synthase I: CUJ87_13090, CUJ87_13110; 3-oxoacyl-[acyl-carrier-protein] synthase II: fabF (CUJ87_12415), CUJ87_13095.
(2) Acetoacetyl-[acp] => (3R)-3-Hydroxybutanoyl-[acyl-carrier protein]. (3R)-3-Hydroxybutanoyl-[acyl-carrier protein] + NADP+ <=> Acetoacetyl-[acp] + NADPH + H+ (R04533, EC 1.1.1.100). Catalysed by 3-oxoacyl-[acyl-carrier protein] reductase: fabG (CUJ87_04375), CUJ87_06470, CUJ87_06655, CUJ87_08640, CUJ87_09565, CUJ87_10340, CUJ87_11575, fabG (CUJ87_12425), CUJ87_13100, CUJ87_20515, CUJ87_22300, CUJ87_26030, CUJ87_27355, CUJ87_27360.
(3) (3R)-3-Hydroxybutanoyl-[acyl-carrier protein] => But-2-enoyl-[acyl-carrier protein]. (3R)-3-Hydroxybutanoyl-[acyl-carrier protein] <=> But-2-enoyl-[acyl-carrier protein] + H2O (R04428, EC 4.2.1.59). Catalysed by 3-hydroxyacyl-[acyl-carrier-protein] dehydratase: fabZ (CUJ87_06355).
(4) But-2-enoyl-[acyl-carrier protein] => Butyryl-[acp]. Butyryl-[acp] + NAD+ <=> But-2-enoyl-[acyl-carrier protein] + NADH + H+ (R04429, EC 1.3.1.9). Catalysed by enoyl-[acyl-carrier protein] reductase I: CUJ87_24645; enoyl-[acyl-carrier protein] reductase / trans-2-enoyl-CoA reductase (NAD+): CUJ87_08135. Alternatively: Butyryl-[acp] + NADP+ <=> But-2-enoyl-[acyl-carrier protein] + NADPH + H+ (R04430, EC 1.3.1.10). Catalysed by enoyl-[acyl-carrier protein] reductase I: CUJ87_24645.
(5) Butyryl-[acp] + Malonyl-[acyl-carrier protein] => 3-Oxohexanoyl-[acp]. Butyryl-[acp] + Malonyl-[acyl-carrier protein] <=> 3-Oxohexanoyl-[acp] + CO2 + Acyl-carrier protein (R04952, EC 2.3.1.179, 2.3.1.41). Catalysed by 3-oxoacyl-[acyl-carrier-protein] synthase I: CUJ87_13090, CUJ87_13110; 3-oxoacyl-[acyl-carrier-protein] synthase II: fabF, CUJ87_13095.
(6) 3-Oxohexanoyl-[acp] => (3R)-3-Hydroxyhexanoyl-[acyl-carrier protein]. (3R)-3-Hydroxyhexanoyl-[acyl-carrier protein] + NADP+ <=> 3-Oxohexanoyl-[acp] + NADPH + H+ (R04953, EC 1.1.1.100). Catalysed by 3-oxoacyl-[acyl-carrier protein] reductase: fabG, CUJ87_06470, CUJ87_06655, CUJ87_08640, CUJ87_09565, CUJ87_10340, CUJ87_11575, CUJ87_13100, CUJ87_20515, CUJ87_22300, CUJ87_26030, CUJ87_27355, CUJ87_27360.
(7) (3R)-3-Hydroxyhexanoyl-[acyl-carrier protein] => trans-Hex-2-enoyl-[acp]. (3R)-3-Hydroxyhexanoyl-[acyl-carrier protein] <=> trans-Hex-2-enoyl-[acp] + H2O (R04954, EC 4.2.1.59). Catalysed by 3-hydroxyacyl-[acyl-carrier-protein] dehydratase: fabZ.
(8) trans-Hex-2-enoyl-[acp] => Hexanoyl-[acp]. Hexanoyl-[acp] + NAD+ <=> trans-Hex-2-enoyl-[acp] + NADH + H+ (R04955, EC 1.3.1.9). Catalysed by enoyl-[acyl-carrier protein] reductase I: CUJ87_24645; enoyl-[acyl-carrier protein] reductase / trans-2-enoyl-CoA reductase (NAD+): CUJ87_08135. Alternatively: Hexanoyl-[acp] + NADP+ <=> trans-Hex-2-enoyl-[acp] + NADPH + H+ (R04956, EC 1.3.1.10). Catalysed by enoyl-[acyl-carrier protein] reductase I: CUJ87_24645.
(9) Hexanoyl-[acp] + Malonyl-[acyl-carrier protein] => 3-Oxooctanoyl-[acp]. Hexanoyl-[acp] + Malonyl-[acyl-carrier protein] <=> 3-Oxooctanoyl-[acp] + CO2 + Acyl-carrier protein (R04957, EC 2.3.1.179, 2.3.1.41). Catalysed by 3-oxoacyl-[acyl-carrier-protein] synthase I: CUJ87_13090, CUJ87_13110; 3-oxoacyl-[acyl-carrier-protein] synthase II: fabF, CUJ87_13095.
(10) 3-Oxooctanoyl-[acp] => (3R)-3-Hydroxyoctanoyl-[acyl-carrier protein]. (3R)-3-Hydroxyoctanoyl-[acyl-carrier protein] + NADP+ <=> 3-Oxooctanoyl-[acp] + NADPH + H+ (R04536, EC 1.1.1.100). Catalysed by 3-oxoacyl-[acyl-carrier protein] reductase: fabG, CUJ87_06470, CUJ87_06655, CUJ87_08640, CUJ87_09565, CUJ87_10340, CUJ87_11575, CUJ87_13100, CUJ87_20515, CUJ87_22300, CUJ87_26030, CUJ87_27355, CUJ87_27360.
(11) (3R)-3-Hydroxyoctanoyl-[acyl-carrier protein] => trans-Oct-2-enoyl-[acp]. (3R)-3-Hydroxyoctanoyl-[acyl-carrier protein] <=> trans-Oct-2-enoyl-[acp] + H2O (R04537, EC 4.2.1.59). Catalysed by 3-hydroxyacyl-[acyl-carrier-protein] dehydratase: fabZ.
(12) trans-Oct-2-enoyl-[acp] => Octanoyl-[acp]. Octanoyl-[acp] + NAD+ <=> trans-Oct-2-enoyl-[acp] + NADH + H+ (R04958, EC 1.3.1.9). Catalysed by enoyl-[acyl-carrier protein] reductase I: CUJ87_24645; enoyl-[acyl-carrier protein] reductase / trans-2-enoyl-CoA reductase (NAD+): CUJ87_08135. Alternatively: Octanoyl-[acp] + NADP+ <=> trans-Oct-2-enoyl-[acp] + NADPH + H+ (R04959, EC 1.3.1.10). Catalysed by enoyl-[acyl-carrier protein] reductase I: CUJ87_24645.
(13) Octanoyl-[acp] + Malonyl-[acyl-carrier protein] => 3-Oxodecanoyl-[acp]. Octanoyl-[acp] + Malonyl-[acyl-carrier protein] <=> 3-Oxodecanoyl-[acp] + CO2 + Acyl-carrier protein (R04960, EC 2.3.1.179, 2.3.1.41). Catalysed by 3-oxoacyl-[acyl-carrier-protein] synthase I: CUJ87_13090, CUJ87_13110; 3-oxoacyl-[acyl-carrier-protein] synthase II: fabF, CUJ87_13095.
(14) 3-Oxodecanoyl-[acp] => (3R)-3-Hydroxydecanoyl-[acyl-carrier protein]. (3R)-3-Hydroxydecanoyl-[acyl-carrier protein] + NADP+ <=> 3-Oxodecanoyl-[acp] + NADPH (R04534, EC 1.1.1.100). Catalysed by 3-oxoacyl-[acyl-carrier protein] reductase: fabG, CUJ87_06470, CUJ87_06655, CUJ87_08640, CUJ87_09565, CUJ87_10340, CUJ87_11575, CUJ87_13100, CUJ87_20515, CUJ87_22300, CUJ87_26030, CUJ87_27355, CUJ87_27360.
(15) (3R)-3-Hydroxydecanoyl-[acyl-carrier protein] => trans-Dec-2-enoyl-[acp]. (3R)-3-Hydroxydecanoyl-[acyl-carrier protein] <=> trans-Dec-2-enoyl-[acp] + H2O (R04535, EC 4.2.1.59). Catalysed by 3-hydroxyacyl-[acyl-carrier-protein] dehydratase: fabZ.
(16) trans-Dec-2-enoyl-[acp] => Decanoyl-[acp]. Decanoyl-[acp] + NAD+ <=> trans-Dec-2-enoyl-[acp] + NADH + H+ (R04961, EC 1.3.1.9). Catalysed by enoyl-[acyl-carrier protein] reductase I: CUJ87_24645; enoyl-[acyl-carrier protein] reductase / trans-2-enoyl-CoA reductase (NAD+): CUJ87_08135. Alternatively: Decanoyl-[acp] + NADP+ <=> trans-Dec-2-enoyl-[acp] + NADPH + H+ (R04962, EC 1.3.1.10). Catalysed by enoyl-[acyl-carrier protein] reductase I: CUJ87_24645.
(17) Decanoyl-[acp] + Malonyl-[acyl-carrier protein] => 3-Oxododecanoyl-[acp]. Decanoyl-[acp] + Malonyl-[acyl-carrier protein] <=> 3-Oxododecanoyl-[acp] + CO2 + Acyl-carrier protein (R04963, EC 2.3.1.179, 2.3.1.41). Catalysed by 3-oxoacyl-[acyl-carrier-protein] synthase I: CUJ87_13090, CUJ87_13110; 3-oxoacyl-[acyl-carrier-protein] synthase II: fabF, CUJ87_13095.
(18) 3-Oxododecanoyl-[acp] => (3R)-3-Hydroxydodecanoyl-[acyl-carrier protein]. (3R)-3-Hydroxydodecanoyl-[acyl-carrier protein] + NADP+ <=> 3-Oxododecanoyl-[acp] + NADPH + H+ (R04964, EC 1.1.1.100). Catalysed by 3-oxoacyl-[acyl-carrier protein] reductase: fabG, CUJ87_06470, CUJ87_06655, CUJ87_08640, CUJ87_09565, CUJ87_10340, CUJ87_11575, CUJ87_13100, CUJ87_20515, CUJ87_22300, CUJ87_26030, CUJ87_27355, CUJ87_27360.
(19) (3R)-3-Hydroxydodecanoyl-[acyl-carrier protein] => trans-Dodec-2-enoyl-[acp]. (3R)-3-Hydroxydodecanoyl-[acyl-carrier protein] <=> trans-Dodec-2-enoyl-[acp] + H2O (R04965, EC 4.2.1.59). Catalysed by 3-hydroxyacyl-[acyl-carrier-protein] dehydratase: fabZ.
(20) trans-Dodec-2-enoyl-[acp] => Dodecanoyl-[acyl-carrier protein]. Dodecanoyl-[acyl-carrier protein] + NAD+ <=> trans-Dodec-2-enoyl-[acp] + NADH + H+ (R04724, EC 1.3.1.9). Catalysed by enoyl-[acyl-carrier protein] reductase I: CUJ87_24645; enoyl-[acyl-carrier protein] reductase / trans-2-enoyl-CoA reductase (NAD+): CUJ87_08135. Alternatively: Dodecanoyl-[acyl-carrier protein] + NADP+ <=> trans-Dodec-2-enoyl-[acp] + NADPH + H+ (R04725, EC 1.3.1.10). Catalysed by enoyl-[acyl-carrier protein] reductase I: CUJ87_24645.
(21) Dodecanoyl-[acyl-carrier protein] + Malonyl-[acyl-carrier protein] => 3-Oxotetradecanoyl-[acp]. Dodecanoyl-[acyl-carrier protein] + Malonyl-[acyl-carrier protein] <=> 3-Oxotetradecanoyl-[acp] + CO2 + Acyl-carrier protein (R04726, EC 2.3.1.179, 2.3.1.41). Catalysed by 3-oxoacyl-[acyl-carrier-protein] synthase I: CUJ87_13090, CUJ87_13110; 3-oxoacyl-[acyl-carrier-protein] synthase II: fabF, CUJ87_13095.
(22) 3-Oxotetradecanoyl-[acp] => (3R)-3-Hydroxytetradecanoyl-[acyl-carrier protein]. (3R)-3-Hydroxytetradecanoyl-[acyl-carrier protein] + NADP+ <=> 3-Oxotetradecanoyl-[acp] + NADPH + H+ (R04566, EC 1.1.1.100). Catalysed by 3-oxoacyl-[acyl-carrier protein] reductase: fabG, CUJ87_06470, CUJ87_06655, CUJ87_08640, CUJ87_09565, CUJ87_10340, CUJ87_11575, CUJ87_13100, CUJ87_20515, CUJ87_22300, CUJ87_26030, CUJ87_27355, CUJ87_27360.
(23) (3R)-3-Hydroxytetradecanoyl-[acyl-carrier protein] => trans-Tetradec-2-enoyl-[acp]. (3R)-3-Hydroxytetradecanoyl-[acyl-carrier protein] <=> trans-Tetradec-2-enoyl-[acp] + H2O (R04568, EC 4.2.1.59). Catalysed by 3-hydroxyacyl-[acyl-carrier-protein] dehydratase: fabZ.
(24) trans-Tetradec-2-enoyl-[acp] => Tetradecanoyl-[acp]. Tetradecanoyl-[acp] + NAD+ <=> trans-Tetradec-2-enoyl-[acp] + NADH + H+ (R04966, EC 1.3.1.9). Catalysed by enoyl-[acyl-carrier protein] reductase I: CUJ87_24645; enoyl-[acyl-carrier protein] reductase / trans-2-enoyl-CoA reductase (NAD+): CUJ87_08135. Alternatively: Tetradecanoyl-[acp] + NADP+ <=> trans-Tetradec-2-enoyl-[acp] + NADPH + H+ (R04967, EC 1.3.1.10). Catalysed by enoyl-[acyl-carrier protein] reductase I: CUJ87_24645.
(25) Tetradecanoyl-[acp] + Malonyl-[acyl-carrier protein] => 3-Oxohexadecanoyl-[acp]. Tetradecanoyl-[acp] + Malonyl-[acyl-carrier protein] <=> 3-Oxohexadecanoyl-[acp] + CO2 + Acyl-carrier protein (R04968, EC 2.3.1.179, 2.3.1.41). Catalysed by 3-oxoacyl-[acyl-carrier-protein] synthase I: CUJ87_13090, CUJ87_13110; 3-oxoacyl-[acyl-carrier-protein] synthase II: fabF, CUJ87_13095.
(26) 3-Oxohexadecanoyl-[acp] => (3R)-3-Hydroxypalmitoyl-[acyl-carrier protein]. (3R)-3-Hydroxypalmitoyl-[acyl-carrier protein] + NADP+ <=> 3-Oxohexadecanoyl-[acp] + NADPH + H+ (R04543, EC 1.1.1.100). Catalysed by 3-oxoacyl-[acyl-carrier protein] reductase: fabG, CUJ87_06470, CUJ87_06655, CUJ87_08640, CUJ87_09565, CUJ87_10340, CUJ87_11575, CUJ87_13100, CUJ87_20515, CUJ87_22300, CUJ87_26030, CUJ87_27355, CUJ87_27360.
(27) (3R)-3-Hydroxypalmitoyl-[acyl-carrier protein] => trans-Hexadec-2-enoyl-[acp]. (3R)-3-Hydroxypalmitoyl-[acyl-carrier protein] <=> trans-Hexadec-2-enoyl-[acp] + H2O (R04544, EC 4.2.1.59). Catalysed by 3-hydroxyacyl-[acyl-carrier-protein] dehydratase: fabZ.
(28) trans-Hexadec-2-enoyl-[acp] => Hexadecanoyl-[acp]. Hexadecanoyl-[acp] + NAD+ <=> trans-Hexadec-2-enoyl-[acp] + NADH + H+ (R04969, EC 1.3.1.9). Catalysed by enoyl-[acyl-carrier protein] reductase I: CUJ87_24645; enoyl-[acyl-carrier protein] reductase / trans-2-enoyl-CoA reductase (NAD+): CUJ87_08135. Alternatively: Hexadecanoyl-[acp] + NADP+ <=> trans-Hexadec-2-enoyl-[acp] + NADPH + H+ (R04970, EC 1.3.1.10). Catalysed by enoyl-[acyl-carrier protein] reductase I: CUJ87_24645.

## beta-Oxidation (module M00087, complete in this genome)
(1) Palmitoyl-CoA => trans-Hexadec-2-enoyl-CoA. Palmitoyl-CoA + FAD <=> trans-Hexadec-2-enoyl-CoA + FADH2 (R01279, EC 1.3.8.7). Catalysed by acyl-CoA dehydrogenase: CUJ87_28545.
(2) trans-Hexadec-2-enoyl-CoA <=> (S)-3-Hydroxyhexadecanoyl-CoA. (S)-3-Hydroxyhexadecanoyl-CoA <=> trans-Hexadec-2-enoyl-CoA + H2O (R04738, EC 4.2.1.17). Catalysed by enoyl-CoA hydratase: CUJ87_15195.
(3) (S)-3-Hydroxyhexadecanoyl-CoA <=> 3-Oxopalmitoyl-CoA. (S)-3-Hydroxyhexadecanoyl-CoA + NAD+ <=> 3-Oxopalmitoyl-CoA + NADH + H+ (R04737, EC 1.1.1.35). Catalysed by 3-hydroxyacyl-CoA dehydrogenase: CUJ87_01960, CUJ87_05065, CUJ87_07820.
(4) 3-Oxopalmitoyl-CoA <=> Tetradecanoyl-CoA + Acetyl-CoA. Reaction R03991.
(5) Tetradecanoyl-CoA => trans-Tetradec-2-enoyl-CoA. Tetradecanoyl-CoA + FAD <=> trans-Tetradec-2-enoyl-CoA + FADH2 (R03990, EC 1.3.8.7). Catalysed by acyl-CoA dehydrogenase: CUJ87_28545.
(6) trans-Tetradec-2-enoyl-CoA <=> (S)-3-Hydroxytetradecanoyl-CoA. (S)-3-Hydroxytetradecanoyl-CoA <=> trans-Tetradec-2-enoyl-CoA + H2O (R04740, EC 4.2.1.17). Catalysed by enoyl-CoA hydratase: CUJ87_15195.
(7) (S)-3-Hydroxytetradecanoyl-CoA <=> 3-Oxotetradecanoyl-CoA. (S)-3-Hydroxytetradecanoyl-CoA + NAD+ <=> 3-Oxotetradecanoyl-CoA + NADH (R04739, EC 1.1.1.35). Catalysed by 3-hydroxyacyl-CoA dehydrogenase: CUJ87_01960, CUJ87_05065, CUJ87_07820.
(8) 3-Oxotetradecanoyl-CoA <=> Lauroyl-CoA + Acetyl-CoA. Reaction R03858.
(9) Lauroyl-CoA => 2-trans-Dodecenoyl-CoA. Lauroyl-CoA + FAD <=> 2-trans-Dodecenoyl-CoA + FADH2 (R03857, EC 1.3.8.7). Catalysed by acyl-CoA dehydrogenase: CUJ87_28545.
(10) 2-trans-Dodecenoyl-CoA <=> (S)-3-Hydroxydodecanoyl-CoA. (S)-3-Hydroxydodecanoyl-CoA <=> 2-trans-Dodecenoyl-CoA + H2O (R04170, EC 4.2.1.17). Catalysed by enoyl-CoA hydratase: CUJ87_15195.
(11) (S)-3-Hydroxydodecanoyl-CoA <=> 3-Oxododecanoyl-CoA. (S)-3-Hydroxydodecanoyl-CoA + NAD+ <=> 3-Oxododecanoyl-CoA + NADH + H+ (R04741, EC 1.1.1.35). Catalysed by 3-hydroxyacyl-CoA dehydrogenase: CUJ87_01960, CUJ87_05065, CUJ87_07820.
(12) 3-Oxododecanoyl-CoA <=> Decanoyl-CoA + Acetyl-CoA. Reaction R04742.
(13) Decanoyl-CoA => trans-Dec-2-enoyl-CoA. Decanoyl-CoA + FAD <=> trans-Dec-2-enoyl-CoA + FADH2 (R04754, EC 1.3.8.7). Catalysed by acyl-CoA dehydrogenase: CUJ87_28545.
(14) trans-Dec-2-enoyl-CoA <=> (S)-Hydroxydecanoyl-CoA. (S)-Hydroxydecanoyl-CoA <=> trans-Dec-2-enoyl-CoA + H2O (R04744, EC 4.2.1.17). Catalysed by enoyl-CoA hydratase: CUJ87_15195.
(15) (S)-Hydroxydecanoyl-CoA <=> 3-Oxodecanoyl-CoA. (S)-Hydroxydecanoyl-CoA + NAD+ <=> 3-Oxodecanoyl-CoA + NADH + H+ (R04743, EC 1.1.1.35). Catalysed by 3-hydroxyacyl-CoA dehydrogenase: CUJ87_01960, CUJ87_05065, CUJ87_07820.
(16) 3-Oxodecanoyl-CoA <=> Octanoyl-CoA + Acetyl-CoA. Reaction R03778.
(17) Octanoyl-CoA => trans-Oct-2-enoyl-CoA. Octanoyl-CoA + FAD <=> trans-Oct-2-enoyl-CoA + FADH2 (R03777, EC 1.3.8.7). Catalysed by acyl-CoA dehydrogenase: CUJ87_28545.
(18) trans-Oct-2-enoyl-CoA <=> (S)-3-Hydroxyoctanoyl-CoA. (S)-3-Hydroxyoctanoyl-CoA <=> trans-Oct-2-enoyl-CoA + H2O (R04746, EC 4.2.1.17). Catalysed by enoyl-CoA hydratase: CUJ87_15195.
(19) (S)-3-Hydroxyoctanoyl-CoA <=> 3-Oxooctanoyl-CoA. (S)-3-Hydroxyoctanoyl-CoA + NAD+ <=> 3-Oxooctanoyl-CoA + NADH + H+ (R04745, EC 1.1.1.35). Catalysed by 3-hydroxyacyl-CoA dehydrogenase: CUJ87_01960, CUJ87_05065, CUJ87_07820.
(20) 3-Oxooctanoyl-CoA <=> Hexanoyl-CoA + Acetyl-CoA. Reaction R04747.
(21) Hexanoyl-CoA => trans-Hex-2-enoyl-CoA. Hexanoyl-CoA + FAD <=> trans-Hex-2-enoyl-CoA + FADH2 (R04751, EC 1.3.8.1, 1.3.8.7). Catalysed by butyryl-CoA dehydrogenase: CUJ87_01020; acyl-CoA dehydrogenase: CUJ87_28545.
(22) trans-Hex-2-enoyl-CoA <=> (S)-Hydroxyhexanoyl-CoA. (S)-Hydroxyhexanoyl-CoA <=> trans-Hex-2-enoyl-CoA + H2O (R04749, EC 4.2.1.17). Catalysed by enoyl-CoA hydratase: CUJ87_15195.
(23) (S)-Hydroxyhexanoyl-CoA <=> 3-Oxohexanoyl-CoA. (S)-Hydroxyhexanoyl-CoA + NAD+ <=> 3-Oxohexanoyl-CoA + NADH + H+ (R04748, EC 1.1.1.35). Catalysed by 3-hydroxyacyl-CoA dehydrogenase: CUJ87_01960, CUJ87_05065, CUJ87_07820.
(24) 3-Oxohexanoyl-CoA <=> Butanoyl-CoA + Acetyl-CoA. Acetyl-CoA + Butanoyl-CoA <=> CoA + 3-Oxohexanoyl-CoA (R01177, EC 2.3.1.9). Catalysed by acetyl-CoA C-acetyltransferase: CUJ87_01030, CUJ87_03010, CUJ87_07505, CUJ87_07530, CUJ87_07825, CUJ87_09575.
(25) Butanoyl-CoA <=> Crotonoyl-CoA. Butanoyl-CoA + FAD <=> FADH2 + Crotonoyl-CoA (R01175, EC 1.3.8.1, 1.3.8.7). Catalysed by butyryl-CoA dehydrogenase: CUJ87_01020; acyl-CoA dehydrogenase: CUJ87_28545.
(26) Crotonoyl-CoA <=> (S)-3-Hydroxybutanoyl-CoA. (S)-3-Hydroxybutanoyl-CoA <=> Crotonoyl-CoA + H2O (R03026, EC 4.2.1.17). Catalysed by enoyl-CoA hydratase: CUJ87_15195.
(27) (S)-3-Hydroxybutanoyl-CoA <=> Acetoacetyl-CoA. (S)-3-Hydroxybutanoyl-CoA + NAD+ <=> Acetoacetyl-CoA + NADH + H+ (R01975, EC 1.1.1.35). Catalysed by 3-hydroxyacyl-CoA dehydrogenase: CUJ87_01960, CUJ87_05065, CUJ87_07820.
(28) Acetoacetyl-CoA <=> Acetyl-CoA. 2 Acetyl-CoA <=> CoA + Acetoacetyl-CoA (R00238, EC 2.3.1.9). Catalysed by acetyl-CoA C-acetyltransferase: CUJ87_01030, CUJ87_03010, CUJ87_07505, CUJ87_07530, CUJ87_07825, CUJ87_09575.

## Fatty acid biosynthesis, initiation (module M00082, complete in this genome)
(1) Acetyl-CoA => Malonyl-CoA. ATP + Acetyl-CoA + HCO3- <=> ADP + Orthophosphate + Malonyl-CoA (R00742, EC 6.4.1.2). Catalysed by acetyl-CoA carboxylase, biotin carboxylase subunit: accC (CUJ87_14845); acetyl-CoA carboxylase carboxyl transferase subunit alpha: CUJ87_05995; acetyl-CoA carboxylase carboxyl transferase subunit beta: CUJ87_27110; acetyl-CoA carboxylase biotin carboxyl carrier protein: CUJ87_14840.
(2) Malonyl-CoA => Malonyl-[acyl-carrier protein]. Malonyl-CoA + Acyl-carrier protein <=> CoA + Malonyl-[acyl-carrier protein] (R01626, EC 2.3.1.39). Catalysed by [acyl-carrier-protein] S-malonyltransferase: fabD (CUJ87_12430).
(3) From the substrate of step 1: Acetyl-CoA => Acetyl-[acyl-carrier protein]. Reaction R01624.
(4) Acetyl-[acyl-carrier protein] + Malonyl-[acyl-carrier protein] => Acetoacetyl-[acp]. Reaction R04355 (CUJ87_13090, CUJ87_13110, fabF, CUJ87_13095), as in step 1 of module M00083.
* Alternative to steps 3-4: Acetyl-CoA + Malonyl-[acyl-carrier protein] => Acetoacetyl-[acp]. Acetyl-CoA + Malonyl-[acyl-carrier protein] <=> Acetoacetyl-[acp] + CoA + CO2 (R10707, EC 2.3.1.180). Catalysed by 3-oxoacyl-[acyl-carrier-protein] synthase III: CUJ87_12435.

## Further reactions
* Hexadecanoic acid => Palmitoyl-CoA. ATP + Hexadecanoic acid + CoA <=> AMP + Palmitoyl-CoA + Diphosphate (R01280, EC 6.2.1.3). Catalysed by long-chain-fatty-acid---CoA ligase: CUJ87_09580, CUJ87_13850, CUJ87_15150, CUJ87_32510.
* Hexadecanoyl-[acp] => 3-Oxostearoyl-[acp]. Hexadecanoyl-[acp] + Malonyl-[acyl-carrier protein] <=> 3-Oxostearoyl-[acp] + Acyl-carrier protein + CO2 (R07762, EC 2.3.1.179, 2.3.1.41). Catalysed by 3-oxoacyl-[acyl-carrier-protein] synthase I: CUJ87_13090, CUJ87_13110; 3-oxoacyl-[acyl-carrier-protein] synthase II: fabF, CUJ87_13095.
* 3-Oxostearoyl-[acp] => (3R)-3-Hydroxyoctadecanoyl-[acyl-carrier protein]. 3-Oxostearoyl-[acp] + NADPH + H+ <=> (3R)-3-Hydroxyoctadecanoyl-[acyl-carrier protein] + NADP+ (R07763, EC 1.1.1.100). Catalysed by 3-oxoacyl-[acyl-carrier protein] reductase: fabG, CUJ87_06470, CUJ87_06655, CUJ87_08640, CUJ87_09565, CUJ87_10340, CUJ87_11575, CUJ87_13100, CUJ87_20515, CUJ87_22300, CUJ87_26030, CUJ87_27355, CUJ87_27360.
* (3R)-3-Hydroxyoctadecanoyl-[acyl-carrier protein] => (2E)-Octadecenoyl-[acp]. (3R)-3-Hydroxyoctadecanoyl-[acyl-carrier protein] <=> (2E)-Octadecenoyl-[acp] + H2O (R07764, EC 2.3.1.-, 4.2.1.-). Catalysed by 3-hydroxyacyl-[acyl-carrier-protein] dehydratase: fabZ.
* (2E)-Octadecenoyl-[acp] => Octadecanoyl-[acyl-carrier protein]. (2E)-Octadecenoyl-[acp] + NADH + H+ <=> Octadecanoyl-[acyl-carrier protein] + NAD+ (R07765, EC 1.3.1.9). Catalysed by enoyl-[acyl-carrier protein] reductase I: CUJ87_24645.
* Links Stearoyl-CoA and Oleoyl-CoA. Stearoyl-CoA + 2 Ferrocytochrome b5 + Oxygen + 2 H+ <=> Oleoyl-CoA + 2 Ferricytochrome b5 + 2 H2O (R02222, EC 1.14.19.1). Catalysed by stearoyl-CoA desaturase (Delta-9 desaturase): CUJ87_13580.

## Modules complete in this genome
* beta-Oxidation, acyl-CoA synthesis (M00086)
* Fatty acid biosynthesis, initiation (M00082)
* Fatty acid biosynthesis, elongation (M00083)
* beta-Oxidation (M00087)

## Related pathways
* Citrate cycle (TCA cycle)
